A KEGG organism pathway
Organism: Microbacterium sp. che218 (Prokaryotes > Bacteria > Actinomycetota > Microbacterium)
Projected from a reference pathway through KEGG orthologs, so not all of it need apply to this organism.
Only part of this genome's gene assignments is listed here.

Reactions
3-Hydroxyanthranilate => Cinnavalininate. 2 3-Hydroxyanthranilate + 4 Oxygen <=> Cinnavalininate + 2 Superoxide + 2 Hydrogen peroxide + 2 H+ (R02670, EC 1.11.1.21). Catalysed by catalase-peroxidase: katG (CHE218_12270).
(Indol-3-yl)acetamide => Indole-3-acetate. (Indol-3-yl)acetamide + H2O <=> Indole-3-acetate + Ammonia (R03096, EC 3.5.1.4). Catalysed by amidase: CHE218_11260, CHE218_17020, CHE218_19080, CHE218_25730.
3-Hydroxykynurenamine => 4,8-Dihydroxyquinoline. 3-Hydroxykynurenamine + Oxygen <=> 4,8-Dihydroxyquinoline + Ammonia + Hydrogen peroxide (R04907, EC 1.4.3.4). Catalysed by monoamine oxidase: CHE218_17870.
2-Oxoadipate => Glutaryl-CoA. 2-Oxoadipate + CoA + NAD+ <=> Glutaryl-CoA + CO2 + NADH + H+ (R01933, EC 1.2.1.-). Catalysed by dihydrolipoyl dehydrogenase: lpdA_1 (CHE218_04990), lpdA_2 (CHE218_08980).
5-Hydroxykynurenamine => 4,6-Dihydroxyquinoline. 5-Hydroxykynurenamine + H2O + Oxygen <=> 4,6-Dihydroxyquinoline + Ammonia + Hydrogen peroxide + H2O (R04908, EC 1.4.3.4). Catalysed by monoamine oxidase: CHE218_17870.
Serotonin => 5-Hydroxyindoleacetaldehyde. Serotonin + H2O + Oxygen <=> 5-Hydroxyindoleacetaldehyde + Ammonia + Hydrogen peroxide (R02908, EC 1.4.3.4). Catalysed by monoamine oxidase: CHE218_17870.
Tryptamine => Indole-3-acetaldehyde. Tryptamine + H2O + Oxygen <=> Indole-3-acetaldehyde + Ammonia + Hydrogen peroxide (R02173, EC 1.4.3.4). Catalysed by monoamine oxidase: CHE218_17870.

This pathway is Tryptophan metabolism - Microbacterium sp. che218.
KEGG pathway micm00380
Class: Metabolism > Amino acid metabolism
